Butanoate metabolism in an organism or community that the file does not name
Subsystem of Model Exported from COBRA Toolbox (emilpaulitz/PCM), a genome-scale metabolic model of an organism or community that the file does not name. It holds 4 reactions.

1. succinate:quinone oxidoreductase (R02164), EC 1.3.5.1
   Quinone + Succinate => 2 H+, proton + Fumarate + Hydroquinone  (chloroplast)
   Note: Imported from aragem model, gpr from Uniprot

2. 4-aminobutanoate:2-oxoglutarate aminotransferase (R01648), EC 2.6.1.19
   alpha-Ketoglutarate, 2-Oxoglutarate + H+, proton + 4-Aminobutanoate <=> Glutamate + Succinate semialdehyde  (chloroplast)
   Note: Evidence and GPR from Uniprot or BRENDA

3. L-glutamate 1-carboxy-lyase (4-aminobutanoate-forming) (R00261), EC 4.1.1.15
   Glutamate + H+, proton => CO2, carbon dioxide + 4-Aminobutanoate  (chloroplast)
   Note: Evidence and GPR from Uniprot or BRENDA

4. succinate-semialdehyde:NAD+ oxidoreductase (R00713), EC 1.2.1.16, 1.2.1.24
   H2O, water + NAD+ + Succinate semialdehyde => NADH + H+, proton + Succinate  (chloroplast)
   Note: Evidence and GPR from Uniprot or BRENDA